One subsystem of Path2Models BMID000000142535, a genome-scale metabolic model of Chlamydia trachomatis E/SW3: 5 reactions and 3 genes.
The model assigns no subsystems; reactions are grouped by the KEGG pathway of their KEGG reaction, so a group may be only a fragment of its pathway. Arrows are two-way because the pipeline did not curate directions.

reaction | equation | compartment | EC | gene rule | PMID
Hydrogen selenide:NADP+ oxidoreductase | 2 H(+) + 3 H2O + 3 NADP(+) + hydrogen selenide <=> 5 H(+) + selenous acid + 3 NADPH | intracellular | 1.8.1.2, 1.8.1.9 | ESW3_1001 | -
Selenomethionine:tRNAMet ligase (AMP-forming) | diphosphate(3-) + AMP + Sem-tRNA(Met) <=> L-selenomethionine + ATP + tRNA(Met) | intracellular | 6.1.1.10 | ESW3_0321 | -
L-selenocysteine selenide-lyase (L-alanine-forming) | H(+) + L-alanine zwitterion + an oxidized electron acceptor + hydrogen selenide <=> AH2 + L-selenocysteine zwitterion | intracellular | 4.4.1.16 | ESW3_6991 | -
Se-methyl-L-selenocysteine methaneselenol-lyase (deaminating; pyruvate-forming) | H2O + Se-methyl-L-selenocysteine zwitterion <=> NH4(+) + pyruvate + methylselenol | intracellular | 4.4.1.16 | ESW3_6991 | -
methaneselenol:NADP+ oxidoreductase | 2 H2O + 2 NADP(+) + methylselenol <=> 2 H(+) + Methylselenic acid + 2 NADPH | intracellular | 1.8.1.9 | ESW3_1001 | -

Subsystem: Selenocompound metabolism